putrescine degradation III in an organism or community that the file does not name
Subsystem of filtered-Reactions.tbl (DriesClose/Validation-PaRMMoSaHN), a genome-scale metabolic model of an organism or community that the file does not name. It holds 42 reactions and 5 genes.

- H2O + NADP + 2,5-Dioxopentanoate <-> 2 H+ + 2-Oxoglutarate + NADPH in the cytosol. 2,5-dioxopentanoate:NADP+ 5-oxidoreductase (EC 1.2.1.3, 1.1.1.70), encoded by OCPOBL_10960. KEGG R00264; MetaNetX MNXR106443.
- H2O + NAD + Acetaldehyde -> 2 H+ + NADH + Acetate in the cytosol. Acetaldehyde:NAD+ oxidoreductase (EC 1.2.1.3, 1.1.1.70), encoded by OCPOBL_10960. KEGG R00710; MetaNetX MNXR95749.
- 2 H+ + NADH + beta-Alanine <-> H2O + NAD + 3-Aminopropanal in the cytosol. 3-aminopropanal:NAD+ oxidoreductase (EC 1.2.1.3, 1.1.1.70), encoded by OCPOBL_10960. KEGG R00904; MetaNetX MNXR95748.
- H2O + NAD + D-Glyceraldehyde -> 2 H+ + NADH + Glycerate in the cytosol. D-Glyceraldehyde:NAD+ oxidoreductase (EC 1.2.1.3, 1.1.1.70), encoded by OCPOBL_10960. KEGG R01752; MetaNetX MNXR100310.
- H2O + NADP + 4-Aminobutanal -> 2 H+ + NADPH + GABA in the cytosol. 4-Aminobutyraldehyde:NAD+ oxidoreductase (EC 1.2.1.3, 1.1.1.70), encoded by OCPOBL_10960. KEGG R01986; MetaNetX MNXR94991.
- H2O + O2 + Tryptamine -> H2O2 + NH3 + Indoleacetaldehyde in the cytosol. Tryptamine:oxygen oxidoreductase(deaminating)(flavin-containing) (EC 1.4.3.4, 1.4.3.9), encoded by OCPOBL_01345 or OCPOBL_01800 or OCPOBL_01850 or OCPOBL_01920. KEGG R02173; MetaNetX MNXR104952.
- H2O + NAD + Indoleacetaldehyde <-> 2 H+ + NADH + Indoleacetate in the cytosol. Indole-3-acetaldehyde:NAD+ oxidoreductase (EC 1.2.1.3, 1.1.1.70), encoded by OCPOBL_10960. KEGG R02678; MetaNetX MNXR95744.
- H2O + O2 + Tyramine -> H2O2 + NH3 + 4-Hydroxyphenylacetaldehyde in the cytosol. Tyramine:oxygen oxidoreductase(deaminating)(flavin-containing) (EC 1.4.3.4, 1.4.3.9), encoded by OCPOBL_01345 or OCPOBL_01800 or OCPOBL_01850 or OCPOBL_01920. KEGG R02382; MetaNetX MNXR104996.
- H2O + O2 + Aminoacetone -> H2O2 + NH3 + 2-Oxopropanal in the cytosol. Aminoacetone:oxygen oxidoreductase(deaminating)(flavin-containing) (EC 1.4.3.4, 1.4.3.9), encoded by OCPOBL_01345 or OCPOBL_01800 or OCPOBL_01850 or OCPOBL_01920. KEGG R02529; MetaNetX MNXR95149.
- H2O + NAD + 2-Oxopropanal -> Pyruvate + 2 H+ + NADH in the cytosol. ALDEHYDE DEHYDROGENASE (EC 1.2.1.3, 1.1.1.70), encoded by OCPOBL_10960.
- H2O + O2 + Arterenol -> H2O2 + NH3 + 3,4-Dihydroxymandelaldehyde in the cytosol. 4-[(1R)-2-Amino-1-hydroxyethyl]-1,2-benzenediol:oxygen oxidoreductase(deaminating)(flavin-containing) (EC 1.4.3.4, 1.4.3.9), encoded by OCPOBL_01345 or OCPOBL_01800 or OCPOBL_01850 or OCPOBL_01920. KEGG R02532; MetaNetX MNXR94988.
- H2O + NAD + 3,4-Dihydroxymandelaldehyde <-> 2 H+ + NADH + Dihydroxymandelic acid in the cytosol. 3,4-Dihydroxymandelaldehyde:NAD+ oxidoreductase (EC 1.2.1.3, 1.1.1.70), encoded by OCPOBL_10960. KEGG R04882; MetaNetX MNXR109188.
- H2O + NAD + 4-Aminobutanal -> 2 H+ + NADH + GABA in the cytosol. 4-aminobutanal:NAD+ 1-oxidoreductase (EC 1.2.1.3, 1.1.1.70), encoded by OCPOBL_10960. KEGG R02549; MetaNetX MNXR95191.
- H2O + O2 + Phenethylamine -> H2O2 + NH3 + alpha-Tolualdehyde in the cytosol. Phenethylamine:oxygen oxidoreductase (deaminating) (EC 1.4.3.4, 1.4.3.9), encoded by OCPOBL_01345 or OCPOBL_01800 or OCPOBL_01850 or OCPOBL_01920. KEGG R02613; MetaNetX MNXR102461.
- H2O + O2 + Serotonin -> H2O2 + NH3 + 5-Hydroxyindoleacetaldehyde in the cytosol. 5-Hydroxytryptamine:oxygen oxidoreductase(deaminating)(flavin-containing) (EC 1.4.3.4, 1.4.3.9), encoded by OCPOBL_01345 or OCPOBL_01800 or OCPOBL_01850 or OCPOBL_01920. KEGG R02908; MetaNetX MNXR95082.
- H2O + NAD + 5-Hydroxyindoleacetaldehyde <-> 2 H+ + NADH + 5-Hydroxyindoleacetate in the cytosol. 5-Hydroxyindoleacetaldehyde:NAD+ oxidoreductase (EC 1.2.1.3, 1.1.1.70), encoded by OCPOBL_10960. KEGG R04903; MetaNetX MNXR109205.
- H2O + O2 + L-Adrenaline -> H2O2 + 3,4-Dihydroxymandelaldehyde + Methanamine in the cytosol. 4-[(1R)-1-Hydroxy-2-(methylamino)ethyl]-1,2-benzenediol:oxygen oxidoreductase(deaminating)(flavin-containing) (EC 1.4.3.4, 1.4.3.9), encoded by OCPOBL_01345 or OCPOBL_01800 or OCPOBL_01850 or OCPOBL_01920. KEGG R02919; MetaNetX MNXR107825.
- H2O + NAD + 2-Propyn-1-al <-> 2 H+ + NADH + Propynoate in the cytosol. 2-Propyn-1-al:NAD+ oxidoreductase (EC 1.2.1.3, 1.1.1.70), encoded by OCPOBL_10960. KEGG R02940; MetaNetX MNXR107839.
- 2 H2O + NAD + Glucurone -> 3 H+ + NADH + D-Glucarate in the cytosol. D-Glucuronolactone:NAD+ oxidoreductase (EC 1.2.1.3, 1.1.1.70), encoded by OCPOBL_10960. KEGG R02957; MetaNetX MNXR95753.
- H2O + NAD + 4-Trimethylammoniobutanal <-> 2 H+ + NADH + gamma-butyrobetaine in the cytosol. 4-Trimethylammoniobutanal:NAD+ 1-oxidoreductase (EC 1.2.1.3, 1.1.1.70), encoded by OCPOBL_10960. KEGG R03283; MetaNetX MNXR108074.
- H2O + NAD + 3-Oxo-2-methylpropanoate <-> 2 H+ + NADH + Methylmalonate in the cytosol. (S)-Methylmalonate semialdehyde:NAD+ oxidoreductase (EC 1.2.1.3, 1.1.1.70), encoded by OCPOBL_10960.
- H2O + O2 + N-Acetylputrescine -> H2O2 + NH3 + N4-Acetylaminobutanal in the cytosol. N-Acetylputrescine:oxygen oxidoreductase(deaminating)(flavin-containing) (EC 1.4.3.4, 1.4.3.9), encoded by OCPOBL_01345 or OCPOBL_01800 or OCPOBL_01850 or OCPOBL_01920. KEGG R04025; MetaNetX MNXR95900.
- H2O + NAD + N4-Acetylaminobutanal <-> 2 H+ + NADH + 4-Acetamidobutanoate in the cytosol. N4-Acetylaminobutanal:NAD+ oxidoreductase (EC 1.2.1.3, 1.1.1.70), encoded by OCPOBL_10960. KEGG R05050; MetaNetX MNXR101805.
- H2O + NAD + Imidazole acetaldehyde <-> 2 H+ + NADH + 4-Imidazoleacetate in the cytosol. Imidazole acetaldehyde:NAD+ oxidoreductase (EC 1.2.1.3, 1.1.1.70), encoded by OCPOBL_10960. KEGG R04065; MetaNetX MNXR95745.
- H2O + O2 + Dopamine -> H2O2 + NH3 + Protocatechuatealdehyde in the cytosol. 4-(2-Aminoethyl)-1,2-benzenediol:oxygen oxidoreductase(deaminating)(flavin-containing) (EC 1.4.3.4, 1.4.3.9), encoded by OCPOBL_01345 or OCPOBL_01800 or OCPOBL_01850 or OCPOBL_01920. KEGG R04300; MetaNetX MNXR94989.
- H2O + NAD + Protocatechuatealdehyde <-> 2 H+ + NADH + Homoprotocatechuate in the cytosol. 3,4-Dihydroxyphenylacetaldehyde:NAD+ oxidoreductase (EC 1.2.1.3, 1.1.1.70), encoded by OCPOBL_10960. KEGG R03300; MetaNetX MNXR94831.
- H2O + NAD + 3alpha,7alpha-Dihydroxy-5beta-cholestan-26-al <-> 2 H+ + NADH + 3alpha,7alpha-Dihydroxy-5beta-cholestanate in the cytosol. 3alpha,7alpha-Dihydroxy-5beta-cholestan-26-al:NAD+ oxidoreductase (EC 1.2.1.3, 1.1.1.70), encoded by OCPOBL_10960. KEGG R04506; MetaNetX MNXR108934.
- H2O + O2 + 3-Methylhistamine -> H2O2 + NH3 + Methylimidazoleacetaldehyde in the cytosol. N-Methylhistamine:oxygen oxidoreductase (deaminating) (copper-containing) (EC 1.4.3.4, 1.4.3.9), encoded by OCPOBL_01345 or OCPOBL_01800 or OCPOBL_01850 or OCPOBL_01920. KEGG R04674; MetaNetX MNXR109037.
- H2O + O2 + 3-Methoxytyramine -> H2O2 + NH3 + 3-Methoxy-4-hydroxyphenylacetaldehyde in the cytosol. 3-Methoxytyramine:oxygen oxidoreductase (deaminating) (copper-containing) (EC 1.4.3.4, 1.4.3.9), encoded by OCPOBL_01345 or OCPOBL_01800 or OCPOBL_01850 or OCPOBL_01920. KEGG R04890; MetaNetX MNXR94931.
- H2O + O2 + L-Normetanephrine -> H2O2 + NH3 + 3-Methoxy-4-hydroxyphenylglycolaldehyde in the cytosol. L-Normetanephrine:oxygen oxidoreductase (deaminating) (copper-containing) (EC 1.4.3.4, 1.4.3.9), encoded by OCPOBL_01345 or OCPOBL_01800 or OCPOBL_01850 or OCPOBL_01920. KEGG R04893; MetaNetX MNXR109198.
- H2O + NAD + 3-Methoxy-4-hydroxyphenylglycolaldehyde <-> 2 H+ + NADH + Vanillylmandelic acid in the cytosol. 3-Methoxy-4-hydroxyphenylglycolaldehyde:NAD+ oxidoreductase (EC 1.2.1.3, 1.1.1.70), encoded by OCPOBL_10960. KEGG R04891; MetaNetX MNXR109196.
- H2O + O2 + L-Metanephrine -> H2O2 + Methanamine + 3-Methoxy-4-hydroxyphenylglycolaldehyde in the cytosol. L-Metanephrine:oxygen oxidoreductase (deaminating) (flavin-containing) (EC 1.4.3.4, 1.4.3.9), encoded by OCPOBL_01345 or OCPOBL_01800 or OCPOBL_01850 or OCPOBL_01920. KEGG R04894; MetaNetX MNXR109199.
- O2 + 3-Hydroxykynurenamine -> H2O2 + NH3 + Quinoline-4,8-diol in the cytosol. 3-Hydroxykynurenamine:oxygen oxidoreductase(deaminating)(flavin-containing) (EC 1.4.3.4, 1.4.3.9), encoded by OCPOBL_01345 or OCPOBL_01800 or OCPOBL_01850 or OCPOBL_01920. KEGG R04907; MetaNetX MNXR94907.
- O2 + 5-Hydroxykynurenamine -> H2O2 + NH3 + Quinoline-4,6-diol in the cytosol. 5-Hydroxykynurenamine:oxygen oxidoreductase(deaminating)(flavin-containing) (EC 1.4.3.4, 1.4.3.9), encoded by OCPOBL_01345 or OCPOBL_01800 or OCPOBL_01850 or OCPOBL_01920.
- H2O + NAD + 2-Chloroethanal <-> 2 H+ + NADH + Chloroacetic acid in the cytosol. Chloroacetaldehyde:NAD+ oxidoreductase (EC 1.2.1.3, 1.1.1.70), encoded by OCPOBL_10960. KEGG R05286; MetaNetX MNXR109457.
- H2O + NAD + Perillaldehyde <-> 2 H+ + NADH + Perillic acid in the cytosol. Aldehyde:NAD+ oxidoreductase (EC 1.2.1.3, 1.1.1.70), encoded by OCPOBL_10960. KEGG R06366; MetaNetX MNXR110183.
- H2O + NAD + octanal <-> 2 H+ + NADH + octanoate in the cytosol. 1-octanal dehydrogenase (NAD+) (EC 1.2.1.3, 1.1.1.70), encoded by OCPOBL_10960. MetaNetX MNXR95760.
- H2O + O2 + Didemethylcitalopram -> H2O2 + NH3 + Citalopram aldehyde in the cytosol. didemethylcitalopram:oxygen oxidoreductase(deaminating)(flavin-containing) (EC 1.4.3.4, 1.4.3.9), encoded by OCPOBL_01345 or OCPOBL_01800 or OCPOBL_01850 or OCPOBL_01920. KEGG R08348; MetaNetX MNXR97217.
- H2O + O2 + Citalopram -> H2O2 + Citalopram aldehyde + (CH3)2NH in the cytosol. Citalopram:oxygen oxidoreductase(deaminating)(flavin-containing) (EC 1.4.3.4, 1.4.3.9), encoded by OCPOBL_01345 or OCPOBL_01800 or OCPOBL_01850 or OCPOBL_01920. KEGG R08346; MetaNetX MNXR111897.
- H2O + O2 + Demethylcitalopram -> H2O2 + Methanamine + Citalopram aldehyde in the cytosol. Demethylcitalopram:oxygen oxidoreductase(deaminating)(flavin-containing) (EC 1.4.3.4, 1.4.3.9), encoded by OCPOBL_01345 or OCPOBL_01800 or OCPOBL_01850 or OCPOBL_01920. KEGG R08347; MetaNetX MNXR111898.
- H2O + NADP + Acetaldehyde -> 2 H+ + NADPH + Acetate in the cytosol. aldehyde dehydrogenase, putative / antiquitin, putative (EC 1.2.1.3, 1.1.1.70), encoded by OCPOBL_10960.
- H2O + NAD + 3-Butyn-1-al <-> 2 H+ + NADH + 3-Butynoate in the cytosol. 3-Butyn-1-al:NAD+ oxidoreductase (EC 1.2.1.3, 1.1.1.70), encoded by OCPOBL_10960.